Cardiolipin Biosynthesis CL(a-13:0/i-22:0/i-13:0/i-16:0)[rac] (SMP0530671, PW559408)

Organism: Mus musculus
Category: Metabolite Pathway / Metabolic
Propagated by homology from PW512224

Description:
Cardiolipin (CL) is an important component of the inner mitochondrial membrane where it constitutes about 20% of the total lipid composition. It is essential for the optimal function of numerous enzymes that are involved in mitochondrial energy metabolism (Wikipedia). Cardiolipin biosynthesis occurs mainly in the mitochondria, but there also exists an alternative synthesis route for CDP-diacylglycerol that takes place in the endoplasmic reticulum. This second route may supplement this pathway. All membrane-localized enzymes are coloured dark green in the image. First, dihydroxyacetone phosphate (or glycerone phosphate) from glycolysis is used by the cytosolic enzyme glycerol-3-phosphate dehydrogenase [NAD(+)] to synthesize sn-glycerol 3-phosphate. Second, the mitochondrial outer membrane enzyme glycerol-3-phosphate acyltransferase esterifies an acyl-group to the sn-1 position of sn-glycerol 3-phosphate to form 1-acyl-sn-glycerol 3-phosphate (lysophosphatidic acid or LPA). Third, the enzyme 1-acyl-sn-glycerol-3-phosphate acyltransferase converts LPA into phosphatidic acid (PA or 1,2-diacyl-sn-glycerol 3-phosphate) by esterifying an acyl-group to the sn-2 position of the glycerol backbone. PA is then transferred to the inner mitochondrial membrane to continue cardiolipin synthesis. Fourth, magnesium-dependent phosphatidate cytidylyltransferase catalyzes the conversion of PA into CDP-diacylglycerol. Fifth, CDP-diacylglycerol--glycerol-3-phosphate 3-phosphatidyltransferase synthesizes phosphatidylglycerophosphate (PGP). Sixth, phosphatidylglycerophosphatase and protein-tyrosine phosphatase dephosphorylates PGP to form phosphatidylglycerol (PG). Last, cardiolipin synthase catalyzes the synthesis of cardiolipin by transferring a phosphatidyl group from a second CDP-diacylglycerol to PG. It requires a divalent metal cation cofactor.

Proteins:
Glycerol-3-phosphate dehydrogenase [NAD(+)], cytoplasmic (Gpd1, P13707); Glycerol-3-phosphate dehydrogenase [NAD(+)], cytoplasmic (Gpd1, Q5DTS5); 1-Acyl-sn-glycerol-3-phosphate acyltransferase epsilon (Agpat5, Q9D1E8); 1-acyl-sn-glycerol-3-phosphate acyltransferase epsilon (Agpat5, Q8CGN6); Phosphatidate cytidylyltransferase 2 (Cds2, Q99L43); Phosphatidate cytidylyltransferase 2 (Cds2, Q6NSU1); CDP-diacylglycerol--glycerol-3-phosphate 3-phosphatidyltransferase, mitochondrial (Pgs1, Q8BHF7); CDP-diacylglycerol--glycerol-3-phosphate 3-phosphatidyltransferase, mitochondrial (Pgs1, Q8R4R7); Phosphatidylglycerophosphatase and protein-tyrosine phosphatase 1 (Ptpmt1, Q66GT5); Phosphatidylglycerophosphatase and protein-tyrosine phosphatase 1 (Ptpmt1, Q9D622); Glycerol-3-phosphate acyltransferase; Cardiolipin synthase

Genes in the diagram:
Gpam, Crls1

Metabolites:
Anteisotridecanoyl-CoA; CDP-DG(a-13:0/i-22:0); CDP-DG(i-13:0/i-16:0); Coenzyme A; Cytidine monophosphate; Cytidine triphosphate; Dihydroxyacetone phosphate; Glycerol 3-phosphate; Hydrogen Ion; Isodocosanoyl-CoA; LysoPA(a-13:0/0:0); NAD; NADH; PA(a-13:0/i-22:0); PG(16:0/16:0); PGP(a-13:0/i-22:0); Phosphate; Pyrophosphate; Water

Reactions among these elements:
1. Dihydroxyacetone phosphate + NADH => Glycerol 3-phosphate + NAD; catalyst: Glycerol-3-phosphate dehydrogenase [NAD(+)], cytoplasmic (Gpd1)
2. Anteisotridecanoyl-CoA + Glycerol 3-phosphate => Coenzyme A + LysoPA(a-13:0/0:0); catalyst: Glycerol-3-phosphate acyltransferase
3. LysoPA(a-13:0/0:0) + Isodocosanoyl-CoA => PA(a-13:0/i-22:0) + Coenzyme A; catalyst: 1-Acyl-sn-glycerol-3-phosphate acyltransferase epsilon
4. Cytidine triphosphate + PA(a-13:0/i-22:0) => Pyrophosphate + CDP-DG(a-13:0/i-22:0); catalyst: Phosphatidate cytidylyltransferase 2
5. CDP-DG(a-13:0/i-22:0) + Glycerol 3-phosphate => PGP(a-13:0/i-22:0) + Cytidine monophosphate; catalyst: CDP-diacylglycerol--glycerol-3-phosphate 3-phosphatidyltransferase, mitochondrial

References:
PMID 3027100, PMID 3755721, PMID 3015943, PMID 1721057, PMID 16682971, PMID 16141072